Path2Models BMID000000141660: Dioxin degradation
Organism: Staphylococcus aureus (strain COL)
2 reactions and 2 genes.
The model assigns no subsystems; reactions are grouped by the KEGG pathway of their KEGG reaction, so a group may be only a fragment of its pathway. Arrows are two-way because the pipeline did not curate directions.

reaction | equation | compartment | EC | gene rule | PMID
acetaldehyde:NAD+ oxidoreductase (CoA-acetylating) | H(+) + NADH(2-) + acetyl-CoA(4-) <-> CoA + acetaldehyde + NAD(+) | intracellular | 1.2.1.10 | SACOL0135 | -
R03966 | (3E)-2-oxohex-3-enedioate <-> (3E)-2-oxohex-3-enedioate | intracellular | 5.3.2.-, 5.3.2.6 | SACOL1399 | -

Genes: SACOL1399, SACOL0135